One subsystem of Unconfirmed_Organism:_Acetitomaculum_ruminis_DSM_5522_SEED_model (opencobra/COBRA.papers), a genome-scale metabolic model of Acetitomaculum ruminis DSM 5522: 33 reactions and 23 genes.
The model file names no subsystems; reactions are grouped by the subsystem or pathway that their identifiers have in BiGG, VMH, KEGG or MetaCyc, so a group may be only a fragment of its pathway.

1. S-Adenosyl-L-methionine:precorrin-4 C20-methyltransferase, EC 2.1.1.130
   S-Adenosyl-L-methionine + Precorrin 2 ⇌ S-Adenosyl-homocysteine + H+ + Precorrin 3A  (cytosol_0)
   Genes: BM153_RS04055

2. cobalt-precorrin-4 methyltransferase, EC 2.1.1.133
   S-Adenosyl-L-methionine + Cobalt-precorrin 4 ⇌ S-Adenosyl-homocysteine + H+ + Cobalt-precorrin 5  (cytosol_0)
   Genes: BM153_RS04060

3. S-adenosyl-L-methionine:precorrin-4 C11 methyltransferase, EC 2.1.1.133
   S-Adenosyl-L-methionine + Precorrin 4 ⇌ S-Adenosyl-homocysteine + H+ + Precorrin 5  (cytosol_0)
   Genes: BM153_RS04060

4. S-Adenosyl-L-methionine:precorrin-3B C17-methyltransferase, EC 2.1.1.131
   S-Adenosyl-L-methionine + Precorrin 3B ⇌ S-Adenosyl-homocysteine + 2 H+ + Precorrin 4  (cytosol_0)
   Genes: BM153_RS04070

5. precorrin-3B C17-methyltransferase, EC 2.1.1.131
   S-Adenosyl-L-methionine + Cobalt-precorrin 3 ⇌ S-Adenosyl-homocysteine + Cobalt-precorrin 4  (cytosol_0)
   Genes: BM153_RS04070

6. ATP:cob(I)yrinic acid-a,c-diamide Cobeta-adenosyltransferase, EC 2.5.1.17
   ATP + H+ + Cob(I)yrinate diamide ⇌ Triphosphate + Adenosyl cobyrinate diamide  (cytosol_0)
   Genes: BM153_RS04135 or BM153_RS09270

7. ATP:cobinamide Cobeta-adenosyltransferase, EC 2.5.1.17
   ATP + H+ + Cobinamide ⇌ Triphosphate + Adenosyl cobinamide  (cytosol_0)
   Genes: BM153_RS04135 or BM153_RS09270

8. Adenosyl cobinamide kinase, EC 2.7.1.156
   ATP + Adenosyl cobinamide ⇌ ADP + H+ + Adenosyl cobinamide phosphate  (cytosol_0)
   Genes: BM153_RS04100 or BM153_RS04110

9. adenosylcobyric acid:(R)-1-aminopropan-2-yl phosphate ligase, EC 6.3.1.10
   ATP + (R)-1-Aminopropan-2-yl phosphate + Adenosylcobyric acid ⇌ ADP + Phosphate + H+ + Adenosyl cobinamide phosphate  (cytosol_0)
   Genes: BM153_RS04120

10. Adenosyl cobinamide phosphate guanyltransferase, EC 2.7.7.62
   GTP + Adenosyl cobinamide phosphate ⇌ PPi + H+ + Adenosylcobinamide-GDP  (cytosol_0)
   Genes: BM153_RS04100 or BM153_RS04110

11. Adenosylcobalamin 5'-phosphate synthase, EC 2.7.8.26
   alpha-Ribazole + Adenosylcobinamide-GDP → Calomide + GMP + H+  (cytosol_0)
   Genes: unknown gene

12. rxn04413, EC 2.7.1.156
   GTP + Adenosyl cobinamide ⇌ GDP + H+ + Adenosyl cobinamide phosphate  (cytosol_0)
   Genes: BM153_RS04100 or BM153_RS04110

13. adenosylcobinamide amidohydrolase, EC 3.5.1.90
   1-Aminopropan-2-ol + Adenosylcobyric acid ⇌ H2O + Adenosyl cobinamide  (cytosol_0)
   Genes: BM153_RS01940

14. adenosylcobyric acid:(R)-1-aminopropan-2-ol ligase (ADP-forming), EC 6.3.1.10
   ATP + 1-Aminopropan-2-ol + Adenosylcobyric acid ⇌ ADP + Phosphate + H+ + Adenosyl cobinamide  (cytosol_0)
   Genes: BM153_RS04120

15. adenosylcobyric acid synthase (glutamine-hydrolysing), EC 6.3.5.10
   4 H2O + 4 ATP + 4 L-Glutamine + Adenosyl cobyrinate diamide ⇌ 4 ADP + 4 Phosphate + 4 L-Glutamate + 4 H+ + Adenosylcobyric acid  (cytosol_0)
   Genes: BM153_RS04130

16. L-Glutamate:tRNA(Glu) ligase (AMP-forming), EC 6.1.1.17, 6.1.1.24
   ATP + L-Glutamate + tRNA-Glu → PPi + AMP + H+ + L-Glutamyl-tRNA-Glu  (cytosol_0)
   Genes: BM153_RS01605

17. L glutamate semialdehyde NADP plus oxidoreductaseL glutamyl tRNAGlu forming, EC 1.2.1.70
   NADPH + H+ + L-Glutamyl-tRNA-Glu ⇌ NADP + L-Glutamate1-semialdehyde + tRNA-Glu  (cytosol_0)
   Genes: BM153_RS08710

18. (S)-4-Amino-5-oxopentanoate 4,5-aminomutase, EC 5.4.3.8
   5-Aminolevulinate ⇌ L-Glutamate1-semialdehyde  (cytosol_0)
   Genes: BM153_RS08735

19. cobyrinate L glutamine amido ligase ADP forming, EC 6.3.5.11
   Cob(II)yrinate diamide + 2 L-Glutamate + 2 H+ + 2 ADP + 2 Phosphate → 2 L-Glutamine + Cobyrinate + 2 H2O + 2 ATP  (cytosol_0)
   Genes: unknown gene

20. precorrin-8X methylmutase, EC 5.4.1.2, 5.4.99.60
   2 H+ + Cobalt-precorrin 8 ⇌ Cobyrinate  (cytosol_0)
   Genes: BM153_RS04140

21. 5 aminolevulinate hydro lyase adding 5 aminolevulinate and cyclizing porphobilinogen forming, EC 4.2.1.24
   2 5-Aminolevulinate → 2 H2O + H+ + Porphobilinogen  (cytosol_0)
   Genes: BM153_RS08730

22. porphobilinogen 4 2 carboxyethyl 3 carboxymethylpyrrol 2 ylmethyltransferase hydrolysing, EC 2.5.1.61, 4.3.1.8
   H2O + 4 Porphobilinogen → 4 NH3 + Hydroxymethylbilane  (cytosol_0)
   Genes: BM153_RS08720

23. Hydroxymethylbilane hydro-lyase(cyclizing), EC 4.2.1.75
   Hydroxymethylbilane ⇌ H2O + UroporphyrinogenIII  (cytosol_0)
   Genes: BM153_RS08725

24. L-threonine-O-3-phosphate carboxy-lyase, EC 4.1.1.81
   H+ + L-Threonine phosphate ⇌ CO2 + (R)-1-Aminopropan-2-yl phosphate  (cytosol_0)
   Genes: BM153_RS04125

25. cobIalamin NAD plus oxidoreductase, EC 1.16.1.4
   NAD + H+ + 2 Cbl ⇌ NADH + 2 Vitamin B12r  (cytosol_0)
   Genes: BM153_RS10865

26. Coproporphyrinogen:oxygen oxidoreductase(decarboxylating), EC 1.3.3.3
   O2 + 2 H+ + CoproporphyrinogenIII ⇌ 2 H2O + 2 CO2 + ProtoporphyrinogenIX  (cytosol_0)
   Genes: BM153_RS09930

27. Nicotinate nucleotide dimethylbenzimidazole phospho D ribosyltransferase, EC 2.4.2.21
   Nicotinate ribonucleotide + Dimethylbenzimidazole ⇌ H+ + Niacin + alpha-Ribazole 5'-phosphate  (cytosol_0)
   Genes: BM153_RS04085

28. alpha-ribazole 5-phosphate phosphatase, EC 3.1.3.73
   H2O + alpha-Ribazole 5'-phosphate → Phosphate + alpha-Ribazole  (cytosol_0)
   Genes: BM153_RS04115

29. S-Adenosyl-L-methionine:uroporphyrin-III C-methyltransferase, EC 4.99.1.4
   2 H+ + Siroheme ⇌ Sirohydrochlorin + Fe2+  (cytosol_0)
   Genes: BM153_RS11985

30. sirohydrochlorin cobalt-lyase, EC 4.99.1.3
   Co2+ + Sirohydrochlorin ⇌ 2 H+ + Cobalt-precorrin 2  (cytosol_0)
   Genes: BM153_RS11985

31. Precorrin 8X 11,12-methylmutase, EC 5.4.1.2, 5.4.99.61
   3 H+ + Precorrin 8 ⇌ Hydrogenobyrinate  (cytosol_0)
   Genes: BM153_RS04140

32. precorrin-6A reductase, EC 1.3.1.54
   NADP + Cobalt-precorrin 6B → Cobalt-precorrin 6 + NADPH + H+  (cytosol_0)
   Genes: unknown gene

33. S-Adenosyl-L-methionine:uroporphyrin-III C-methyltransferase, EC 1.3.1.76
   Precorrin 2 + NAD → NADH + 2 H+ + Sirohydrochlorin  (cytosol_0)
   Genes: unknown gene

Subsystem: Porphyrin and chlorophyll metabolism